Chlorocyclohexane and chlorobenzene degradation in halophilic archaeon DL31
Subsystem of Path2Models BMID000000141091, a genome-scale metabolic model of halophilic archaeon DL31. It holds 2 reactions and 3 genes.
The model assigns no subsystems; reactions are grouped by the KEGG pathway of their KEGG reaction, so a group may be only a fragment of its pathway. Arrows are two-way because the pipeline did not curate directions.

reaction | equation | compartment | EC | gene rule | PMID
MNXR9912_i: Chloroacetic acid halidohydrolase | H(+) + glycolate + Cl(-) ⇌ chloroacetate + H2O | intracellular | 3.8.1.10, 3.8.1.2, 3.8.1.3, 3.8.1.9 | Halar_1703 or MetaCyc_GJDQ_1002_MONOMER | -
MNXR6760_i: 2-Chloro-2,5-dihydro-5-oxofuran-2-acetate lyase (decyclizing) | H(+) + 3-chloro-cis,cis-muconate(2-) ⇌ (2-chloro-5-oxo-2,5-dihydro-2-furyl)acetate | intracellular | 5.5.1.7 | MetaCyc_GJDQ_3065_MONOMER | -